Tyrosine metabolism in Prevotella albensis DSM 11370 JCM 12258
Subsystem of EMBL GEMs Prevotella albensis DSM 11370 JCM 12258, a genome-scale metabolic model of Prevotella albensis DSM 11370 JCM 12258. It holds 3 reactions and 1 gene.
The model file names no subsystems; reactions are grouped by the subsystem or pathway that their identifiers have in BiGG, VMH, KEGG or MetaCyc, so a group may be only a fragment of its pathway.

1. 4 carboxy 2 hydroxymuconate 6 semialdehyde dehydrogenase (4C2HM6SADH), EC 1.2.1.60
   H2O + NAD+ + 2-Hydroxy-5-carboxymethylmuconate-Semialdehyde → 2 H+ + NADH + 5-Carboxymethyl-2-hydroxymuconate  (cytosol)

2. 5 carboxymethyl 2 hydroxymuconate delta isomerase (5CM2HMUDI), EC 5.3.3.10
   5-Carboxymethyl-2-hydroxymuconate → 5-Carboxy-2-oxohept-3-enedioate  (cytosol)

3. 2-hydroxyhepta-2,4-diene-1,7-dioate isomerase (HHDDI)
   2-Hydroxyhepta-2-4-dienedioate ⇌ 2-Oxohept-3-ene-1,7-dioate  (cytosol)
   Genes: WP_024990239.1